SRR9206212.asm1 (Gibbons-Lab/2021_microbiome_course_data): Transport, ABC system
Organism: an organism or community that the file does not name
23 reactions and 21 genes.
The model file names no subsystems; reactions are grouped by the subsystem or pathway that their identifiers have in BiGG, VMH, KEGG or MetaCyc, so a group may be only a fragment of its pathway.

reaction | equation | compartment | EC | gene rule | PMID
1 3 diaminopromane transport via ABC system  periplasm | 1 3 Diaminopropane [periplasm] + ATP [cytosol] + H2O [cytosol] => 1 3 Diaminopropane [cytosol] + ADP [cytosol] + H+ [cytosol] + Phosphate [cytosol] | several | - | - | -
GABA transport via ABC system  periplasm | 4-Aminobutanoate [periplasm] + ATP [cytosol] + H2O [cytosol] => 4-Aminobutanoate [cytosol] + ADP [cytosol] + H+ [cytosol] + Phosphate [cytosol] | several | - | k79_1018_5 and k79_1018_6 and k79_1018_8 and k79_30_3 | -
Trans 4 Hydroxy D proline transport via ABC system | Trans 4 Hydroxy L proline [periplasm] + ATP [cytosol] + H2O [cytosol] => Trans 4 Hydroxy L proline [cytosol] + ADP [cytosol] + H+ [cytosol] + Phosphate [cytosol] | several | - | k79_990_43 | -
L Alaninylglutamate  LalaLglu  transport via ABC system  periplasm | L-alanine-L-glutamate [periplasm] + ATP [cytosol] + H2O [cytosol] => L-alanine-L-glutamate [cytosol] + ADP [cytosol] + H+ [cytosol] + Phosphate [cytosol] | several | - | (k79_216_6 and k79_348_42 and k79_401_214 and k79_401_215 and k79_401_217) or (k79_348_42 and k79_401_214 and k79_401_215 and k79_401_217 and k79_643_26) or (k79_348_42 and k79_401_214 and k79_401_215 and k79_401_217 and k79_990_22) | -
L Alaninylhistidine  Ala His  transport via ABC system  periplasm | L alaninylhistidine [periplasm] + ATP [cytosol] + H2O [cytosol] => ADP [cytosol] + L alaninylhistidine [cytosol] + H+ [cytosol] + Phosphate [cytosol] | several | - | (k79_216_6 and k79_348_42 and k79_401_214 and k79_401_215 and k79_401_217) or (k79_348_42 and k79_401_214 and k79_401_215 and k79_401_217 and k79_643_26) or (k79_348_42 and k79_401_214 and k79_401_215 and k79_401_217 and k79_990_22) | -
L Alaninylleucine  Ala Leu  transport via ABC system  periplasm | L alaninylleucine [periplasm] + ATP [cytosol] + H2O [cytosol] => ADP [cytosol] + L alaninylleucine [cytosol] + H+ [cytosol] + Phosphate [cytosol] | several | - | (k79_216_6 and k79_348_42 and k79_401_214 and k79_401_215 and k79_401_217) or (k79_348_42 and k79_401_214 and k79_401_215 and k79_401_217 and k79_643_26) or (k79_348_42 and k79_401_214 and k79_401_215 and k79_401_217 and k79_990_22) | -
L Alaninylthreonine  Ala thr  transport via ABC system  periplasm | L alaninylthreonine [periplasm] + ATP [cytosol] + H2O [cytosol] => ADP [cytosol] + L alaninylthreonine [cytosol] + H+ [cytosol] + Phosphate [cytosol] | several | - | (k79_216_6 and k79_348_42 and k79_401_214 and k79_401_215 and k79_401_217) or (k79_348_42 and k79_401_214 and k79_401_215 and k79_401_217 and k79_643_26) or (k79_348_42 and k79_401_214 and k79_401_215 and k79_401_217 and k79_990_22) | -
L Alaninyltryptophan  Ala Trp  transport via ABC system  periplasm | L alaninyltryptophan [periplasm] + ATP [cytosol] + H2O [cytosol] => ADP [cytosol] + L alaninyltryptophan [cytosol] + H+ [cytosol] + Phosphate [cytosol] | several | - | (k79_216_6 and k79_348_42 and k79_401_214 and k79_401_215 and k79_401_217) or (k79_348_42 and k79_401_214 and k79_401_215 and k79_401_217 and k79_643_26) or (k79_348_42 and k79_401_214 and k79_401_215 and k79_401_217 and k79_990_22) | -
Carnosine transport via ABC system  periplasm | ATP [cytosol] + L-Carnosine [periplasm] + H2O [cytosol] => ADP [cytosol] + L-Carnosine [cytosol] + H+ [cytosol] + Phosphate [cytosol] | several | - | (k79_216_6 and k79_348_42 and k79_401_214 and k79_401_215 and k79_401_217) or (k79_348_42 and k79_401_214 and k79_401_215 and k79_401_217 and k79_643_26) or (k79_348_42 and k79_401_214 and k79_401_215 and k79_401_217 and k79_990_22) | -
Dimethyl sulfone transport via ABC system  periplasm | ATP [cytosol] + Dimethyl sulfone [periplasm] + H2O [cytosol] => ADP [cytosol] + Dimethyl sulfone [cytosol] + H+ [cytosol] + Phosphate [cytosol] | several | - | (k79_498_2 and k79_995_4) or (k79_498_2 and k79_498_3 and k79_816_17) | -
L Glycinylglutamine  Gly Gln  transport via ABC system  periplasm | ATP [cytosol] + L glycinylglutamine [periplasm] + H2O [cytosol] => ADP [cytosol] + L glycinylglutamine [cytosol] + H+ [cytosol] + Phosphate [cytosol] | several | - | (k79_216_6 and k79_348_42 and k79_401_214 and k79_401_215 and k79_401_217) or (k79_348_42 and k79_401_214 and k79_401_215 and k79_401_217 and k79_643_26) or (k79_348_42 and k79_401_214 and k79_401_215 and k79_401_217 and k79_990_22) | -
L Glycinylglutamate  Gly Glu  transport via ABC system  periplasm | ATP [cytosol] + L glycinylglutamate [periplasm] + H2O [cytosol] => ADP [cytosol] + L glycinylglutamate [cytosol] + H+ [cytosol] + Phosphate [cytosol] | several | - | (k79_216_6 and k79_348_42 and k79_401_214 and k79_401_215 and k79_401_217) or (k79_348_42 and k79_401_214 and k79_401_215 and k79_401_217 and k79_643_26) or (k79_348_42 and k79_401_214 and k79_401_215 and k79_401_217 and k79_990_22) | -
L Glycinilglycine  Gly Gly  transport via ABC system  periplasm | ATP [cytosol] + Glycylglycine [periplasm] + H2O [cytosol] => ADP [cytosol] + Glycylglycine [cytosol] + H+ [cytosol] + Phosphate [cytosol] | several | - | (k79_216_6 and k79_348_42 and k79_401_214 and k79_401_215 and k79_401_217) or (k79_348_42 and k79_401_214 and k79_401_215 and k79_401_217 and k79_643_26) or (k79_348_42 and k79_401_214 and k79_401_215 and k79_401_217 and k79_990_22) | -
L Glycinylmethionine  Gly Met  transport via ABC system  periplasm | ATP [cytosol] + L Glycinylmethionine [periplasm] + H2O [cytosol] => ADP [cytosol] + L Glycinylmethionine [cytosol] + H+ [cytosol] + Phosphate [cytosol] | several | - | (k79_216_6 and k79_348_42 and k79_401_214 and k79_401_215 and k79_401_217) or (k79_348_42 and k79_401_214 and k79_401_215 and k79_401_217 and k79_643_26) or (k79_348_42 and k79_401_214 and k79_401_215 and k79_401_217 and k79_990_22) | -
L Glycinilphenylalanin  Gly Phe  transport via ABC system  periplasm | ATP [cytosol] + Glycylphenylalanine [periplasm] + H2O [cytosol] => ADP [cytosol] + Glycylphenylalanine [cytosol] + H+ [cytosol] + Phosphate [cytosol] | several | - | (k79_216_6 and k79_348_42 and k79_401_214 and k79_401_215 and k79_401_217) or (k79_348_42 and k79_401_214 and k79_401_215 and k79_401_217 and k79_643_26) or (k79_348_42 and k79_401_214 and k79_401_215 and k79_401_217 and k79_990_22) | -
L Glycinylserine  Gly Ser  transport via ABC system  periplasm | ATP [cytosol] + L glycinylserine [periplasm] + H2O [cytosol] => ADP [cytosol] + L glycinylserine [cytosol] + H+ [cytosol] + Phosphate [cytosol] | several | - | (k79_216_6 and k79_348_42 and k79_401_214 and k79_401_215 and k79_401_217) or (k79_348_42 and k79_401_214 and k79_401_215 and k79_401_217 and k79_643_26) or (k79_348_42 and k79_401_214 and k79_401_215 and k79_401_217 and k79_990_22) | -
L Histidinylglycine  His Gly  transport via ABC system  periplasm | ATP [cytosol] + H2O [cytosol] + L histidinylglycine [periplasm] => ADP [cytosol] + H+ [cytosol] + L histidinylglycine [cytosol] + Phosphate [cytosol] | several | - | (k79_216_6 and k79_348_42 and k79_401_214 and k79_401_215 and k79_401_217) or (k79_348_42 and k79_401_214 and k79_401_215 and k79_401_217 and k79_643_26) or (k79_348_42 and k79_401_214 and k79_401_215 and k79_401_217 and k79_990_22) | -
L Histidinylhistidine  His His  transport via ABC system  periplasm | ATP [cytosol] + H2O [cytosol] + L histidinylhistidine [periplasm] => ADP [cytosol] + H+ [cytosol] + L histidinylhistidine [cytosol] + Phosphate [cytosol] | several | - | (k79_216_6 and k79_348_42 and k79_401_214 and k79_401_215 and k79_401_217) or (k79_348_42 and k79_401_214 and k79_401_215 and k79_401_217 and k79_643_26) or (k79_348_42 and k79_401_214 and k79_401_215 and k79_401_217 and k79_990_22) | -
L leucylleucine  leuleu  transport via ABC system  periplasm | ATP [cytosol] + H2O [cytosol] + Leucylleucine [periplasm] => ADP [cytosol] + H+ [cytosol] + Leucylleucine [cytosol] + Phosphate [cytosol] | several | - | (k79_216_6 and k79_348_42 and k79_401_214 and k79_401_215 and k79_401_217) or (k79_348_42 and k79_401_214 and k79_401_215 and k79_401_217 and k79_643_26) or (k79_348_42 and k79_401_214 and k79_401_215 and k79_401_217 and k79_990_22) | -
Phenylacetaldehyde transport via ABC system  periplasm | ATP [cytosol] + H2O [cytosol] + Phenylacetaldehyde [periplasm] => ADP [cytosol] + H+ [cytosol] + Phenylacetaldehyde [cytosol] + Phosphate [cytosol] | several | - | k79_683_15 | -
Phenyl ethylamine transport via ABC system  periplasm | ATP [cytosol] + H2O [cytosol] + Phenethylamine [periplasm] => ADP [cytosol] + H+ [cytosol] + Phenethylamine [cytosol] + Phosphate [cytosol] | several | - | k79_683_15 | -
Urea transport via ABC system (periplasm) | ATP [cytosol] + H2O [cytosol] + Urea [periplasm] => ADP [cytosol] + H+ [cytosol] + Phosphate [cytosol] + Urea [cytosol] | several | - | k79_733_4 and k79_733_5 and k79_733_6 and k79_733_7 | -
Pentanesulfonate transport via ABC system  periplasm | ATP [cytosol] + H2O [cytosol] + Pentanesulfonate [periplasm] => ADP [cytosol] + H+ [cytosol] + Pentanesulfonate [cytosol] + Phosphate [cytosol] | several | - | (k79_498_2 and k79_995_4) or (k79_498_2 and k79_498_3 and k79_816_17) | -

Genes: k79_1018_5, k79_1018_6, k79_1018_8, k79_30_3, k79_990_43, k79_216_6, k79_348_42, k79_401_214, k79_401_215, k79_401_217, k79_643_26, k79_990_22, k79_498_2, k79_995_4, k79_498_3, k79_816_17, k79_683_15, k79_733_4, k79_733_5, k79_733_6, k79_733_7